One subsystem of Path2Models BMID000000141732, a genome-scale metabolic model of Pasteurella multocida (strain HN06): 3 reactions and 2 genes.
The model assigns no subsystems; reactions are grouped by the KEGG pathway of their KEGG reaction, so a group may be only a fragment of its pathway. Arrows are two-way because the pipeline did not curate directions.

1. L-Valine:2-oxoglutarate aminotransferase, EC 2.6.1.42, 2.6.1.6
   3-methyl-2-oxobutanoate + L-glutamate <=> L-valine zwitterion + 2-oxoglutarate  (intracellular)
   Genes: PMCN06_0596 or PMCN06_1256

2. L-Isoleucine:2-oxoglutarate aminotransferase, EC 2.6.1.42, 2.6.1.67
   2-oxoglutarate + L-isoleucine zwitterion <=> (S)-3-methyl-2-oxovalerate + L-glutamate  (intracellular)
   Genes: PMCN06_0596

3. L-Leucine:2-oxoglutarate aminotransferase, EC 2.6.1.42, 2.6.1.6, 2.6.1.67
   4-methyl-2-oxopentanoate + L-glutamate <=> L-leucine zwitterion + 2-oxoglutarate  (intracellular)
   Genes: PMCN06_0596

Subsystem: Glucosinolate biosynthesis